A KEGG organism pathway
Organism: Lactobacillus acidophilus NCFM (Prokaryotes > Bacteria > Bacilli > Lactobacillus)
Genes are placed on KEGG's reference pathway by orthology. The organism may not use every step.

[Genes]
* LBA1507: 5-formyltetrahydrofolate cyclo-ligase [K01934; EC 6.3.3.2]
* dfrA (LBA0902): dihydrofolate reductase [K00287; EC 1.5.1.3]
* glyA (LBA0261): serine hydroxymethyltransferase [K00600; EC 2.1.2.1]
* thyA (LBA0901): thymidylate synthase [K00560; EC 2.1.1.45]
* LBA1003: homocysteine S-methyltransferase [K00547; EC 2.1.1.10]

Name of this pathway: Folate transport and metabolism - Lactobacillus acidophilus NCFM
KEGG pathway lac04981
Class: Organismal Systems > Digestive system
